Halomonas_elongata_ModelV3 (EnuhBlaise/Halomonas-elongata-Genome-Scale-Model): Purine and Pyrimidine Biosynthesis
Organism: Halomonas elongata
20 reactions and 24 genes.
The model file names no subsystems; reactions are grouped by the subsystem or pathway that their identifiers have in BiGG, VMH, KEGG or MetaCyc, so a group may be only a fragment of its pathway.

1. Adenylosuccinate synthase (ADSS), EC 6.3.4.4
   L-Aspartate + GTP + IMP → N6-(1,2-Dicarboxyethyl)-AMP + GDP + 2 H+ + Phosphate  (cytosol)
   Genes: fig_6666666_879901_peg_2008

2. Adenylsuccinate lyase (ADSL1r), EC 4.3.2.2
   N6-(1,2-Dicarboxyethyl)-AMP ⇌ AMP + Fumarate  (cytosol)
   Genes: fig_6666666_879901_peg_3583

3. Adenylosuccinate lyase (ADSL2r), EC 4.3.2.2
   (S)-2-[5-Amino-1-(5-phospho-D-ribosyl)imidazole-4-carboxamido]succinate ⇌ 5-Amino-1-(5-Phospho-D-ribosyl)imidazole-4-carboxamide + Fumarate  (cytosol)
   Genes: fig_6666666_879901_peg_3583

4. Phosphoribosylaminoimidazolecarboxamide formyltransferase (AICART), EC 2.1.2.3
   10-Formyltetrahydrofolate + 5-Amino-1-(5-Phospho-D-ribosyl)imidazole-4-carboxamide ⇌ 5-Formamido-1-(5-phospho-D-ribosyl)imidazole-4-carboxamide + 5,6,7,8-Tetrahydrofolate  (cytosol)
   Genes: fig_6666666_879901_peg_2330

5. IMP cyclohydrolase (IMPC), EC 3.5.4.10
   H2O + IMP ⇌ 5-Formamido-1-(5-phospho-D-ribosyl)imidazole-4-carboxamide  (cytosol)
   Genes: fig_6666666_879901_peg_2330

6. Phosphoribosylglycinamide formyltransferase (GARFT), EC 2.1.2.2
   10-Formyltetrahydrofolate + N1-(5-Phospho-D-ribosyl)glycinamide ⇌ N2-Formyl-N1-(5-phospho-D-ribosyl)glycinamide + H+ + 5,6,7,8-Tetrahydrofolate  (cytosol)
   Genes: fig_6666666_879901_peg_29

7. Phosphoribosylformylglycinamidine synthase (PRFGS), EC 6.3.5.3
   ATP + N2-Formyl-N1-(5-phospho-D-ribosyl)glycinamide + L-Glutamine + H2O → ADP + 2-(Formamido)-N1-(5-phospho-D-ribosyl)acetamidine + L-Glutamate + H+ + Phosphate  (cytosol)
   Genes: fig_6666666_879901_peg_2527

8. Phosphoribosylaminoimidazole synthase (PRAIS), EC 6.3.3.1
   ATP + 2-(Formamido)-N1-(5-phospho-D-ribosyl)acetamidine → ADP + 5-amino-1-(5-phospho-D-ribosyl)imidazole + 2 H+ + Phosphate  (cytosol)
   Genes: fig_6666666_879901_peg_28

9. Aspartate carbamoyltransferase (ASPCT), EC 2.1.3.2
   L-Aspartate + Carbamoyl phosphate → N-Carbamoyl-L-aspartate + H+ + Phosphate  (cytosol)
   Genes: fig_6666666_879901_peg_752

10. Dihydroorotase (DHORTS), EC 3.5.2.3
   (S)-Dihydroorotate + H2O ⇌ N-Carbamoyl-L-aspartate + H+  (cytosol)
   Genes: fig_6666666_879901_peg_1248 or fig_6666666_879901_peg_3933 or fig_6666666_879901_peg_921

11. CTP synthase (glutamine) (CTPS2), EC 6.3.4.2
   ATP + L-Glutamine + H2O + UTP → ADP + CTP + L-Glutamate + 2 H+ + Phosphate  (cytosol)
   Genes: fig_6666666_879901_peg_2465

12. Dihydoorotic acid dehydrogenase  irreversible (DHORDi), EC 1.3.99.11
   (S)-Dihydroorotate + O2 → Hydrogen peroxide + Orotate  (cytosol)
   Genes: fig_6666666_879901_peg_3605

13. Orotate phosphoribosyltransferase (ORPT), EC 2.4.2.10
   Orotidine 5'-phosphate + Diphosphate ⇌ Orotate + 5-Phospho-alpha-D-ribose 1-diphosphate  (cytosol)
   Genes: fig_6666666_879901_peg_3973

14. Glutamine phosphoribosyldiphosphate amidotransferase (GLUPRT), EC 2.4.2.14
   L-Glutamine + H2O + 5-Phospho-alpha-D-ribose 1-diphosphate → L-Glutamate + Diphosphate + 5-Phospho-beta-D-ribosylamine  (cytosol)
   Genes: fig_6666666_879901_peg_78

15. Phosphoribosylglycinamide synthase (PRAGSr), EC 6.3.4.13
   ATP + Glycine + 5-Phospho-beta-D-ribosylamine ⇌ ADP + N1-(5-Phospho-D-ribosyl)glycinamide + H+ + Phosphate  (cytosol)
   Genes: fig_6666666_879901_peg_1799

16. IMP dehydrogenase (IMPD), EC 1.1.1.205
   H2O + IMP + NAD+ → H+ + NADH + Xanthosine 5'-phosphate  (cytosol)
   Genes: fig_6666666_879901_peg_1141 or fig_6666666_879901_peg_3685 or fig_6666666_879901_peg_3783

17. GMP synthase (GMPS), EC 6.3.5.2
   ATP + Ammonium + Xanthosine 5'-phosphate → AMP + GMP + 2 H+ + Diphosphate  (cytosol)
   Genes: fig_6666666_879901_peg_1222 or fig_6666666_879901_peg_1936

18. GMP synthase (GMPS2), EC 6.3.5.2
   ATP + L-Glutamine + H2O + Xanthosine 5'-phosphate → AMP + L-Glutamate + GMP + 2 H+ + Diphosphate  (cytosol)
   Genes: fig_6666666_879901_peg_1140 or fig_6666666_879901_peg_1222 or fig_6666666_879901_peg_1936 or fig_6666666_879901_peg_2165

19. Orotidine-5'-phosphate decarboxylase (OMPDC), EC 4.1.1.23
   H+ + Orotidine 5'-phosphate → CO2 + UMP  (cytosol)
   Genes: fig_6666666_879901_peg_943

20. Phosphoribosylaminoimidazolesuccinocarboxamide synthase (PRASCSi), EC 6.3.2.6
   5-amino-1-(5-phospho-D-ribosyl)imidazole-4-carboxylate + L-Aspartate + ATP → (S)-2-[5-Amino-1-(5-phospho-D-ribosyl)imidazole-4-carboxamido]succinate + ADP + H+ + Phosphate  (cytosol)
   Genes: fig_6666666_879901_peg_2768

Genes: fig_6666666_879901_peg_3583, fig_6666666_879901_peg_2008, fig_6666666_879901_peg_2330, fig_6666666_879901_peg_752, fig_6666666_879901_peg_2465, fig_6666666_879901_peg_3605, fig_6666666_879901_peg_1248, fig_6666666_879901_peg_3933, fig_6666666_879901_peg_921, fig_6666666_879901_peg_29, fig_6666666_879901_peg_78, fig_6666666_879901_peg_1222, fig_6666666_879901_peg_1936, fig_6666666_879901_peg_1140, fig_6666666_879901_peg_2165, fig_6666666_879901_peg_1141, fig_6666666_879901_peg_3685, fig_6666666_879901_peg_3783, fig_6666666_879901_peg_943, fig_6666666_879901_peg_3973, fig_6666666_879901_peg_1799, fig_6666666_879901_peg_28, fig_6666666_879901_peg_2768, fig_6666666_879901_peg_2527